Path2Models BMID000000142361: Ubiquinone and other terpenoid-quinone biosynthesis
Organism: Helicobacter pylori 2017
9 reactions and 5 genes.
The model assigns no subsystems; reactions are grouped by the KEGG pathway of their KEGG reaction, so a group may be only a fragment of its pathway. Arrows are two-way because the pipeline did not curate directions.

- H(+) + 4-Hydroxy-3-polyprenylbenzoate <=> CO(2) + 2-Polyprenylphenol in the intracellular. 4-hydroxy-3-polyprenylbenzoate carboxy-lyase (EC 4.1.1.-), encoded by hp2017_1010 or hp2017_1410.
- H(+) + 4-hydroxy-3-octaprenylbenzoate <=> CO(2) + 2-octaprenylphenol in the intracellular. 3-octaprenyl-4-hydroxybenzoate carboxy-lyase (EC 4.1.1.-), encoded by hp2017_1010 or hp2017_1410.
- H(+) + Phylloquinone + S-adenosyl-L-homocysteine <=> S-adenosyl-L-methionine + demethylphylloquinone in the intracellular. R06859 (EC 2.1.1.163), encoded by hp2017_1417.
- H(+) + S-adenosyl-L-homocysteine + Menaquinone <=> S-adenosyl-L-methionine + 2-Demethylmenaquinone in the intracellular. S-adenosyl-L-methione:demethylmenaquinone methyltransferase (EC 2.1.1.163), encoded by hp2017_1417.
- S-adenosyl-L-homocysteine + 2-Polyprenyl-3-methyl-6-methoxy-1,4-benzoquinone <=> S-adenosyl-L-methionine + 2-Polyprenyl-6-methoxy-1,4-benzoquinone in the intracellular. R08774 (EC 2.1.1.201), encoded by hp2017_1417.
- H(+) + S-adenosyl-L-homocysteine + 2-Octaprenyl-3-methyl-6-methoxy-1,4-benzoquinone <=> S-adenosyl-L-methionine + 6-methoxy-2-octaprenyl-1,4-benzoquinone in the intracellular. methyltransferase (EC 2.1.1.163, 2.1.1.201), encoded by hp2017_1417.
- 2-oxoglutarate + L-tyrosine zwitterion <=> 3-(4-hydroxyphenyl)pyruvate + L-glutamate in the intracellular. L-tyrosine:2-oxoglutarate aminotransferase (EC 2.6.1.1, 2.6.1.5, 2.6.1.57, 2.6.1.9), encoded by hp2017_0660.
- H(+) + diphosphate(3-) + 4-Hydroxy-3-polyprenylbenzoate <=> 4-hydroxybenzoate + all-trans-Polyprenyl diphosphate in the intracellular. Polyisopentenylpyrolinate:4-hydroxybenzoate nonaprenyltransferase (EC 2.5.1.-, 2.5.1.39), encoded by hp2017_1321.
- 4-hydroxybenzoate + all-trans-Octaprenyl diphosphate <=> diphosphate(3-) + 4-hydroxy-3-octaprenylbenzoate in the intracellular. all-trans-octaprenyl-diphosphate:4-hydroxybenzoate 3-octaprenyltransferase (EC 2.5.1.-, 2.5.1.39), encoded by hp2017_1321.

Genes: hp2017_1010, hp2017_1410, hp2017_1321, hp2017_1417, hp2017_0660